# Cardiolipin Biosynthesis CL(i-12:0/i-13:0/a-13:0/i-24:0) (SMP0051421, PW052329)

Organism: Homo sapiens
Category: Disease

## Steps
1. NADH + Dihydroxyacetone phosphate + Hydrogen Ion => NAD + Glycerol 3-phosphate; catalyst: Glycerol-3-phosphate dehydrogenase [NAD(+)], cytoplasmic (GPD1)
2. Isododecanoyl-CoA + Glycerol 3-phosphate => Coenzyme A + LPA(i-12:0/0:0); catalyst: Glycerol-3-phosphate acyltransferase 1, mitochondrial (GPAM)
3. LPA(i-12:0/0:0) + Isotridecanoyl-CoA => PA(i-12:0/i-13:0) + Coenzyme A; catalyst: 1-acyl-sn-glycerol-3-phosphate acyltransferase epsilon (AGPAT5)
4. PA(i-12:0/i-13:0) + Cytidine triphosphate => Pyrophosphate + CDP-DG(i-12:0/i-13:0); catalyst: Phosphatidate cytidylyltransferase 2 (CDS2); EC 2.7.7.41
5. CDP-DG(i-12:0/i-13:0) + Glycerol 3-phosphate => Cytidine monophosphate + PGP(i-12:0/i-13:0); catalyst: CDP-diacylglycerol--glycerol-3-phosphate 3-phosphatidyltransferase, mitochondrial (PGS1); EC 2.7.8.5
6. Water + PGP(i-12:0/i-13:0) => PG(i-12:0/i-13:0) + Phosphate; catalyst: Phosphatidylglycerophosphatase and protein-tyrosine phosphatase 1 (PTPMT1)
7. PG(i-12:0/i-13:0) + CDP-DG(a-13:0/i-24:0) => Cytidine monophosphate + CL(i-12:0/i-13:0/a-13:0/i-24:0); catalyst: Cardiolipin synthase (CRLS1)

## Linked pathways
Glycolysis via Dihydroxyacetone phosphate

## Proteins
Phosphatidate cytidylyltransferase 2 (CDS2, O95674); Cardiolipin synthase (CRLS1, Q9UJA2); CDP-diacylglycerol--glycerol-3-phosphate 3-phosphatidyltransferase, mitochondrial (PGS1, Q32NB8); Glycerol-3-phosphate acyltransferase 1, mitochondrial (GPAM, Q9HCL2); Glycerol-3-phosphate dehydrogenase [NAD(+)], cytoplasmic (GPD1, P21695); Phosphatidylglycerophosphatase and protein-tyrosine phosphatase 1 (PTPMT1, Q8WUK0); 1-acyl-sn-glycerol-3-phosphate acyltransferase epsilon (AGPAT5, Q9NUQ2)

## Metabolites
CDP-DG(a-13:0/i-24:0); CDP-DG(i-12:0/i-13:0); CL(i-12:0/i-13:0/a-13:0/i-24:0); Coenzyme A; Cytidine monophosphate; Cytidine triphosphate; Dihydroxyacetone phosphate; Glycerol 3-phosphate; Hydrogen Ion; Isododecanoyl-CoA; Isotridecanoyl-CoA; LPA(i-12:0/0:0); NAD; NADH; PA(i-12:0/i-13:0); PG(i-12:0/i-13:0); PGP(i-12:0/i-13:0); Phosphate; Pyrophosphate; Water

## Summary
Cardiolipin (CL) is an important component of the inner mitochondrial membrane where it constitutes about 20% of the total lipid composition. It is essential for the optimal function of numerous enzymes that are involved in mitochondrial energy metabolism. (Wikipedia) Cardiolipin biosynthesis occurs mainly in the mitochondria, but there also exists an alternative synthesis route for CDP-diacylglycerol that takes place in the endoplasmic reticulum. This second route may supplement this pathway. All membrane-localized enzymes are coloured dark green in the image. First, dihydroxyacetone phosphate (or glycerone phosphate) from glycolysis is used by the cytosolic enzyme glycerol-3-phosphate dehydrogenase [NAD(+)] to synthesize sn-glycerol 3-phosphate. Second, the mitochondrial outer membrane enzyme glycerol-3-phosphate acyltransferase esterifies an acyl-group to the sn-1 position of sn-glycerol 3-phosphate to form 1-acyl-sn-glycerol 3-phosphate (lysophosphatidic acid or LPA). Third, the enzyme 1-acyl-sn-glycerol-3-phosphate acyltransferase converts LPA into phosphatidic acid (PA or 1,2-diacyl-sn-glycerol 3-phosphate) by esterifying an acyl-group to the sn-2 position of the glycerol backbone. PA is then transferred to the inner mitochondrial membrane to continue cardiolipin synthesis. Fourth, magnesium-dependent phosphatidate cytidylyltransferase catalyzes the conversion of PA into CDP-diacylglycerol. Fifth, CDP-diacylglycerol--glycerol-3-phosphate 3-phosphatidyltransferase synthesizes phosphatidylglycerophosphate (PGP). Sixth, phosphatidylglycerophosphatase and protein-tyrosine phosphatase dephosphorylates PGP to form phosphatidylglycerol (PG). Last, cardiolipin synthase catalyzes the synthesis of cardiolipin by transferring a phosphatidyl group from a second CDP-diacylglycerol to PG. It requires a divalent metal cation cofactor. Newly synthesized cardiolipins undergo remodeling, a process carried out by the enzyme tafazzin. A mutated tafazzin gene disrupts this post-synthetic remodeling and causes Barth syndrome (BTHS), an X-linked human disease (PMID: 16973164). BTHS patients seem to lack acyl specificity and consequently, many potential cardiolipin species can exist (PMID: 16226238).

## References
PMID 16678169, PMID 21173190, PMID 22409430, PMID 18238778, PMID 16460752, PMID 24549054, PMID 7772607, PMID 14702039, PMID 17974005